# Cardiolipin Biosynthesis CL(10:0/15:0/i-16:0/23:0) (SMP0178039)

Organism: Homo sapiens
Category: Metabolite Pathway / Metabolic

## Description
Cardiolipin (CL) is an important component of the inner mitochondrial membrane where it constitutes about 20% of the total lipid composition. It is essential for the optimal function of numerous enzymes that are involved in mitochondrial energy metabolism (Wikipedia). Cardiolipin biosynthesis occurs mainly in the mitochondria, but there also exists an alternative synthesis route for CDP-diacylglycerol that takes place in the endoplasmic reticulum. This second route may supplement this pathway. All membrane-localized enzymes are coloured dark green in the image. First, dihydroxyacetone phosphate (or glycerone phosphate) from glycolysis is used by the cytosolic enzyme glycerol-3-phosphate dehydrogenase [NAD(+)] to synthesize sn-glycerol 3-phosphate. Second, the mitochondrial outer membrane enzyme glycerol-3-phosphate acyltransferase esterifies an acyl-group to the sn-1 position of sn-glycerol 3-phosphate to form 1-acyl-sn-glycerol 3-phosphate (lysophosphatidic acid or LPA). Third, the enzyme 1-acyl-sn-glycerol-3-phosphate acyltransferase converts LPA into phosphatidic acid (PA or 1,2-diacyl-sn-glycerol 3-phosphate) by esterifying an acyl-group to the sn-2 position of the glycerol backbone. PA is then transferred to the inner mitochondrial membrane to continue cardiolipin synthesis. Fourth, magnesium-dependent phosphatidate cytidylyltransferase catalyzes the conversion of PA into CDP-diacylglycerol. Fifth, CDP-diacylglycerol--glycerol-3-phosphate 3-phosphatidyltransferase synthesizes phosphatidylglycerophosphate (PGP). Sixth, phosphatidylglycerophosphatase and protein-tyrosine phosphatase dephosphorylates PGP to form phosphatidylglycerol (PG). Last, cardiolipin synthase catalyzes the synthesis of cardiolipin by transferring a phosphatidyl group from a second CDP-diacylglycerol to PG. It requires a divalent metal cation cofactor.

## Reactions among these elements
1. Dihydroxyacetone phosphate + NADH => Glycerol 3-phosphate + NAD; enzyme: Glycerol-3-phosphate dehydrogenase [NAD(+)], cytoplasmic (GPD1)
2. Decanoyl-CoA + Glycerol 3-phosphate => Coenzyme A + LysoPA(10:0/0:0); enzyme: Glycerol-3-phosphate acyltransferase (GPAM), glycerol-3-phosphate acyltransferase
3. LysoPA(10:0/0:0) + Pentadecanoyl-CoA => Coenzyme A + PA(10:0/15:0); enzyme: 1-Acyl-sn-glycerol-3-phosphate acyltransferase epsilon

## Proteins
Glycerol-3-phosphate dehydrogenase [NAD(+)], cytoplasmic (GPD1, P21695); 1-Acyl-sn-glycerol-3-phosphate acyltransferase epsilon (AGPAT5, Q9NUQ2); Phosphatidate cytidylyltransferase 2 (CDS2, O95674); CDP-diacylglycerol--glycerol-3-phosphate 3-phosphatidyltransferase, mitochondrial (PGS1, Q32NB8); Phosphatidylglycerophosphatase and protein-tyrosine phosphatase 1 (PTPMT1, Q8WUK0)

## Metabolites
CDP-DG(10:0/15:0); Cytidine monophosphate; Cytidine triphosphate; Decanoyl-CoA; Dihydroxyacetone phosphate; Glycerol 3-phosphate; LysoPA(10:0/0:0); NAD; NADH; PA(10:0/15:0); Pentadecanoyl-CoA; PG(16:0/16:0); PGP(10:0/15:0)

## References
PMID 16678169, PMID 21173190, PMID 22409430, PMID 16460752, PMID 24549054, PMID 7772607, PMID 14702039, PMID 17974005